A KEGG organism pathway
Organism: Bacillus cereus ATCC 10987 (Prokaryotes > Bacteria > Bacilli > Bacillus)
Genes are placed on KEGG's reference pathway by orthology. The organism may not use every step.

[Reaction sequence 1]
(1) L-Arginine => Agmatine. L-Arginine <=> Agmatine + CO2 (R00566, EC 4.1.1.19). Catalysed by arginine decarboxylase: cad (BCE_4009).
(2) Agmatine => Putrescine. Agmatine + H2O <=> Putrescine + Urea (R01157, EC 3.5.3.11). Catalysed by agmatinase: BCE_5498.
(3) New starting compound: S-Adenosyl-L-methionine => S-Adenosylmethioninamine. S-Adenosyl-L-methionine + H+ <=> S-Adenosylmethioninamine + CO2 (R00178, EC 4.1.1.50). Catalysed by S-adenosylmethionine decarboxylase: speD (BCE_4712).
(4) S-Adenosylmethioninamine + Putrescine => Spermidine. S-Adenosylmethioninamine + Putrescine <=> 5'-Methylthioadenosine + Spermidine (R01920, EC 2.5.1.16). Catalysed by spermidine synthase: speE (BCE_5500).

[Reaction sequence 2]
(1) L-Ornithine <=> L-Glutamate 5-semialdehyde. L-Ornithine + 2-Oxoglutarate <=> L-Glutamate 5-semialdehyde + L-Glutamate (R00667, EC 2.6.1.13). Catalysed by ornithine--oxo-acid transaminase: rocD (BCE_1256).
(2) L-Glutamate 5-semialdehyde <=> (S)-1-Pyrroline-5-carboxylate. L-Glutamate 5-semialdehyde <=> (S)-1-Pyrroline-5-carboxylate + H2O (R03314). Non-enzymatic.
(3) (S)-1-Pyrroline-5-carboxylate <=> L-Proline. L-Proline + NAD+ <=> (S)-1-Pyrroline-5-carboxylate + NADH + H+ (R01248, EC 1.5.1.2). Catalysed by pyrroline-5-carboxylate reductase: BCE_0217, proC (BCE_3031), proC (BCE_4207). Alternatively: L-Proline + NADP+ <=> (S)-1-Pyrroline-5-carboxylate + NADPH + H+ (R01251, EC 1.5.1.2). Catalysed by pyrroline-5-carboxylate reductase: BCE_0217, proC.
(4) L-Proline => (S)-1-Pyrroline-5-carboxylate. L-Proline + Quinone <=> (S)-1-Pyrroline-5-carboxylate + Hydroquinone (R01253, EC 1.5.5.2). Catalysed by proline dehydrogenase: BCE_5148.

[Reaction sequence 3]
(1) L-Glutamate => L-Glutamyl 5-phosphate. ATP + L-Glutamate <=> ADP + L-Glutamyl 5-phosphate (R00239, EC 2.7.2.11). Catalysed by glutamate 5-kinase: proB (BCE_3029).
(2) L-Glutamyl 5-phosphate => L-Glutamate 5-semialdehyde. L-Glutamate 5-semialdehyde + Orthophosphate + NADP+ <=> L-Glutamyl 5-phosphate + NADPH + H+ (R03313, EC 1.2.1.41). Catalysed by glutamate-5-semialdehyde dehydrogenase: proA (BCE_3028).
(3) L-Glutamate 5-semialdehyde <=> (S)-1-Pyrroline-5-carboxylate. L-Glutamate 5-semialdehyde <=> (S)-1-Pyrroline-5-carboxylate + H2O (R03314). Non-enzymatic.
(4) (S)-1-Pyrroline-5-carboxylate <=> L-Proline. Reaction R01251 (BCE_0217, proC), as in step 3 of reaction sequence 2.

[Reaction sequence 4 (genes listed for only part of it)]
(1) Putrescine => N-Acetylputrescine. Reaction R01156. No gene is listed for this step.
(2) N-Acetylputrescine => N4-Acetylaminobutanal. N-Acetylputrescine + H2O + Oxygen <=> N4-Acetylaminobutanal + Ammonia + Hydrogen peroxide (R04025, EC 1.4.3.4). Catalysed by monoamine oxidase: BCE_2098, BCE_2008.
(3) N4-Acetylaminobutanal => 4-Acetamidobutanoate. N4-Acetylaminobutanal + NAD+ + H2O <=> 4-Acetamidobutanoate + NADH + H+ (R05050, EC 1.2.1.3). Catalysed by aldehyde dehydrogenase (NAD+): ywdH (BCE_1397), aldA (BCE_2860), dhaS (BCE_3569).
(4) 4-Acetamidobutanoate => 4-Aminobutanoate. Reaction R01987. No gene is listed for this step.

[Further reactions]
* L-Glutamate 5-semialdehyde => L-Glutamate. L-Glutamate 5-semialdehyde + NADP+ + H2O <=> L-Glutamate + NADPH + H+ (R13148, EC 1.2.1.88). Catalysed by 1-pyrroline-5-carboxylate dehydrogenase: BCE_0338.
* L-Arginine => L-Ornithine. L-Arginine + H2O <=> L-Ornithine + Urea (R00551, EC 3.5.3.1). Catalysed by arginase: rocF (BCE_0154).
* N(omega)-Hydroxyarginine => Nitric oxide. 2 N(omega)-Hydroxyarginine + Reduced flavodoxin + 2 Oxygen <=> 2 L-Citrulline + 2 Nitric oxide + Oxidized flavodoxin + 2 H2O (R11713, EC 1.14.14.47). Catalysed by nitric-oxide synthase, bacterial: BCE_5578.
* 4-Guanidinobutanamide => 4-Guanidinobutanoate. 4-Guanidinobutanamide + H2O <=> 4-Guanidinobutanoate + Ammonia (R03180, EC 3.5.1.4). Catalysed by amidase: BCE_2005, BCE_2143, BCE_2616.
* L-Arginine => N(omega)-Hydroxyarginine. 2 L-Arginine + 2 Reduced flavodoxin + 2 Oxygen <=> 2 N(omega)-Hydroxyarginine + 2 Oxidized flavodoxin + 2 H2O (R11712, EC 1.14.14.47). Catalysed by nitric-oxide synthase, bacterial: BCE_5578.
* Agmatine => N-Carbamoylputrescine. Agmatine + H2O <=> N-Carbamoylputrescine + Ammonia (R01416, EC 3.5.3.12). Catalysed by agmatine deiminase: BCE_3505.
* 4-Aminobutyraldehyde => 4-Aminobutanoate. 4-Aminobutyraldehyde + NADP+ + H2O <=> 4-Aminobutanoate + NADPH + H+ (R01986, EC 1.2.1.3). Catalysed by aldehyde dehydrogenase (NAD+): ywdH, aldA, dhaS.
* 4-Aminobutyraldehyde => 4-Aminobutanoate. 4-Aminobutyraldehyde + NAD+ + H2O <=> 4-Aminobutanoate + NADH + H+ (R02549, EC 1.2.1.3). Catalysed by aldehyde dehydrogenase (NAD+): ywdH, aldA, dhaS.
* Putrescine => N-Acetylputrescine. Acetyl-CoA + Putrescine <=> CoA + N-Acetylputrescine (R01154, EC 2.3.1.57). Catalysed by diamine N-acetyltransferase: BCE_2102, bltD (BCE_2712), speG (BCE_5220), BCE_1060, BCE_4913.
* L-Glutamate 5-semialdehyde => L-Glutamate. L-Glutamate 5-semialdehyde + NAD+ + H2O <=> L-Glutamate + NADH + H+ (R00245, EC 1.2.1.88). Catalysed by 1-pyrroline-5-carboxylate dehydrogenase: BCE_0338.
* (S)-1-Pyrroline-5-carboxylate => L-Glutamate. (S)-1-Pyrroline-5-carboxylate + NAD+ + 2 H2O <=> L-Glutamate + NADH + H+ (R00707, EC 1.2.1.88). Catalysed by 1-pyrroline-5-carboxylate dehydrogenase: BCE_0338.
* L-Proline => Hydroxyproline. L-Proline + 2-Oxoglutarate + Oxygen <=> Hydroxyproline + Succinate + CO2 (R01252, EC 1.14.11.2). Catalysed by prolyl 4-hydroxylase: BCE_4314.
* L-1-Pyrroline-3-hydroxy-5-carboxylate => Hydroxyproline. Hydroxyproline + NAD+ <=> L-1-Pyrroline-3-hydroxy-5-carboxylate + NADH + H+ (R03291, EC 1.5.1.2). Catalysed by pyrroline-5-carboxylate reductase: BCE_0217, proC.
* L-1-Pyrroline-3-hydroxy-5-carboxylate => Hydroxyproline. Hydroxyproline + NADP+ <=> L-1-Pyrroline-3-hydroxy-5-carboxylate + NADPH + H+ (R03293, EC 1.5.1.2). Catalysed by pyrroline-5-carboxylate reductase: BCE_0217, proC.
* L-4-Hydroxyglutamate semialdehyde => L-erythro-4-Hydroxyglutamate. L-erythro-4-Hydroxyglutamate + NADH + H+ <=> L-4-Hydroxyglutamate semialdehyde + NAD+ + H2O (R05051, EC 1.2.1.88). Catalysed by 1-pyrroline-5-carboxylate dehydrogenase: BCE_0338.
* L-erythro-4-Hydroxyglutamate => (4R)-4-Hydroxy-2-oxoglutarate. L-erythro-4-Hydroxyglutamate + 2-Oxoglutarate <=> (4R)-4-Hydroxy-2-oxoglutarate + L-Glutamate (R05052, EC 2.6.1.1). Catalysed by aspartate aminotransferase: aspB (BCE_1674).
* L-erythro-4-Hydroxyglutamate => (4R)-4-Hydroxy-2-oxoglutarate. D-Aspartate + (4R)-4-Hydroxy-2-oxoglutarate <=> Oxaloacetate + L-erythro-4-Hydroxyglutamate (R05053, EC 2.6.1.21). Catalysed by D-alanine transaminase: dat (BCE_2285), dat (BCE_5351).
* L-1-Pyrroline-3-hydroxy-5-carboxylate => L-erythro-4-Hydroxyglutamate. L-1-Pyrroline-3-hydroxy-5-carboxylate + NAD+ + 2 H2O <=> L-erythro-4-Hydroxyglutamate + NADH + H+ (R04444, EC 1.2.1.88). Catalysed by 1-pyrroline-5-carboxylate dehydrogenase: BCE_0338.
* L-1-Pyrroline-3-hydroxy-5-carboxylate => L-erythro-4-Hydroxyglutamate. L-1-Pyrroline-3-hydroxy-5-carboxylate + NADP+ + 2 H2O <=> L-erythro-4-Hydroxyglutamate + NADPH + H+ (R04445, EC 1.2.1.88). Catalysed by 1-pyrroline-5-carboxylate dehydrogenase: BCE_0338.
* L-Proline <=> D-Proline (R01255, EC 5.1.1.4). Catalysed by proline racemase: BCE_2863, BCE_0994.
* Peptide => L-Proline. Peptide + H2O <=> L-Proline + Peptide (R00135, EC 3.4.11.5). Catalysed by proline iminopeptidase: BCE_2247, BCE_4805, BCE_1173, BCE_1959.

Name of this pathway: Arginine and proline metabolism - Bacillus cereus ATCC 10987
KEGG pathway bca00330
Class: Metabolism > Amino acid metabolism

[Modules complete in this genome]
* Polyamine biosynthesis, arginine => agmatine => putrescine => spermidine (M00133)
* GABA biosynthesis, eukaryotes, putrescine => GABA (M00135)
* Proline biosynthesis, glutamate => proline (M00015)
* Proline degradation, proline => glutamate (M00970)
* Proline metabolism (M00972)
